Burkholderia xenovorans LB400 SEED model (ModelSEED/ProjectNotebooks): Phenylalanine and Tyrosine Branches from Chorismate
Organism: Paraburkholderia xenovorans LB400
6 reactions and 6 genes.

1. L-Tyrosine:2-oxoglutarate aminotransferase (rxn00527), EC 2.6.1.1
   2-Oxoglutarate + L-Tyrosine <-> L-Glutamate + p-hydroxyphenylpyruvate  (cytosol)
   Genes: (peg.4891 and peg.705) or (peg.4891 and peg.7274)

2. L-Phenylalanine:2-oxoglutarate aminotransferase (rxn00493), EC 2.6.1.1
   2-Oxoglutarate + L-Phenylalanine <-> L-Glutamate + Phenylpyruvate  (cytosol)
   Genes: (peg.4891 and peg.705) or (peg.4891 and peg.7274)

3. L-Aspartate:2-oxoglutarate aminotransferase (rxn01270), EC 2.6.1.57
   Oxaloacetate + Pretyrosine <-> L-Aspartate + Prephenate  (cytosol)
   Genes: peg.4891

4. Prephenate:NADP+ oxidoreductase(decarboxylating) (rxn01269), EC 1.3.1.13
   NADP + Prephenate -> NADPH + CO2 + p-hydroxyphenylpyruvate  (cytosol)
   Genes: peg.4890

5. Prephenate hydro-lyase (decarboxylating) (rxn01000), EC 4.2.1.51
   H+ + Prephenate -> H2O + CO2 + Phenylpyruvate  (cytosol)
   Genes: (peg.4892) or (peg.8059)

6. Prephenate:NAD+ oxidoreductase(decarboxylating) (rxn01268), EC 1.3.1.12
   NAD + Prephenate -> NADH + CO2 + p-hydroxyphenylpyruvate  (cytosol)
   Genes: peg.4890